Lactobacillus plantarum strain DSM 13273 (Tjmoutinho/Lactobacillus): Phosphonate and phosphinate metabolism
Organism: Lactiplantibacillus plantarum
3 reactions and 3 genes.
The model file names no subsystems; reactions are grouped by the subsystem or pathway that their identifiers have in BiGG, VMH, KEGG or MetaCyc, so a group may be only a fragment of its pathway.

- CTP + Ciliatine ⇌ PPi + H+ + CMPciliatine in the cytosol. CTP:ethanolamine-phosphate cytidylyltransferase (EC 2.7.7.14), encoded by 1590_._166_._peg_._392.
- Pyruvate + Ciliatine ⇌ L-Alanine + Phosphonoacetaldehyde in the cytosol. (2-Aminoethyl)phosphonate:pyruvate aminotransferase (EC 2.6.1.37), encoded by 1590_._166_._peg_._764.
- H2O + Phosphonoacetaldehyde → Phosphate + H+ + Acetaldehyde in the cytosol. 2-Phosphonoacetaldehyde phosphonohydrolase (EC 3.11.1.1), encoded by 1590_._166_._peg_._765.